Organism: Mus musculus
Category: Metabolic
Propagated by homology from PW017577

## Summary
A triglyceride (TG, triacylglycerol, TAG, or triacylglyceride) is an ester derived from glycerol and three fatty acids. Triglycerides are the main constituents of body fat in humans and other animals, as well as vegetable fat. They are also present in the blood to enable the bidirectional transference of adipose fat and blood glucose from the liver, and are a major component of human skin oils. (Wikipedia) De novo biosynthesis of triglycerides is also known as the phosphatidic acid pathway, and it is mainly associated with the liver and adipose tissue. All membrane-localized enzymes are coloured dark green in the image. First, dihydroxyacetone phosphate (or glycerone phosphate) from glycolysis is used by the cytosolic enzyme glycerol-3-phosphate dehydrogenase [NAD(+)] to synthesize sn-glycerol 3-phosphate. Second, the mitochondrial outer membrane enzyme glycerol-3-phosphate acyltransferase esterifies an acyl-group to the sn-1 position of sn-glycerol 3-phosphate to form 1-acyl-sn-glycerol 3-phosphate (lysophosphatidic acid or LPA). The next three steps are localized to the endoplasmic reticulum membrane. The enzyme 1-acyl-sn-glycerol-3-phosphate acyltransferase converts LPA into phosphatidic acid (1,2-diacyl-sn-glycerol 3-phosphate) by esterifying an acyl-group to the sn-2 position of the glycerol backbone. Next, magnesium-dependent phosphatidate phosphatase catalyzes the conversion of phosphatidic acid into diacylglycerol. Last, the enzyme diacylglycerol O-acyltransferase synthesizes triacylglycerol from diacylglycerol and a fatty acyl-CoA.

## Reactions among these elements
1. Dihydroxyacetone phosphate + NADH => Glycerol 3-phosphate + NAD; enzyme: Glycerol-3-phosphate dehydrogenase [NAD(+)], cytoplasmic (Gpd1)
2. Tetradecanoyl-CoA  + Glycerol 3-phosphate => Coenzyme A + LysoPA(14:0/0:0); enzyme: Glycerol-3-phosphate acyltransferase (Gpam), glycerol-3-phosphate acyltransferase
3. LysoPA(14:0/0:0) + Docosadienoyl-CoA => Coenzyme A + PA(14:0/22:2(13Z,16Z)); enzyme: 1-Acyl-sn-glycerol-3-phosphate acyltransferase (Agpat2)
4. PA(14:0/22:2(13Z,16Z)) + Water => DG(14:0/22:2(13Z,16Z)/0:0) + Phosphate; enzyme: Phosphatidate phosphatase (Lpin1)
5. DG(14:0/22:2(13Z,16Z)/0:0) + Stearidonoyl-CoA => TG(14:0/22:2(13Z,16Z)/18:4(6Z,9Z,12Z,15Z)) + Coenzyme A; enzyme: Diacylglycerol O-acyltransferase

## Proteins
Glycerol-3-phosphate dehydrogenase [NAD(+)], cytoplasmic (Gpd1, P13707)

## Metabolites
Coenzyme A; DG(14:0/22:2(13Z,16Z)/0:0); Dihydroxyacetone phosphate; Docosadienoyl-CoA; Glycerol 3-phosphate; Hydrogen Ion; LysoPA(14:0/0:0); NAD; NADH; PA(14:0/22:2(13Z,16Z)); Phosphate; Stearidonoyl-CoA; Tetradecanoyl-CoA ; TG(14:0/22:2(13Z,16Z)/18:4(6Z,9Z,12Z,15Z)); Water

Pathway: De Novo Triacylglycerol Biosynthesis TG(14:0/22:2(13Z,16Z)/18:4(6Z,9Z,12Z,15Z)) (PW133770)